One subsystem of model_pulcherrima_curado_C4a_todas (saranicolesousa/S4WC), a genome-scale metabolic model of an organism or community that the file does not name: 8 reactions and 6 genes.
The model file names no subsystems; reactions are grouped by the subsystem or pathway that their identifiers have in BiGG, VMH, KEGG or MetaCyc, so a group may be only a fragment of its pathway.

1. 4-Hydroxyphenylpyruvate:oxygen oxidoreductase (hydroxylating.decarboxylating) (1.13.11.27)
   3-(4-hydroxyphenyl)pyruvate + dioxygen -> carbon dioxide + homogentisate  (cytosol)
   Genes: QBM90731.1

2. S-adenosyl-L-methionine:3-hexaprenyl-4.5-dihydroxylate O-methyltransferase (2.1.1.114)
   3-hexaprenyl-4,5-dihydroxybenzoate + S-adenosyl-L-methionine zwitterion -> 3-hexaprenyl-4-hydroxy-5-methoxybenzoate + S-adenosyl-L-homocysteine zwitterion + H+  (mitochondrion)
   Genes: QBM86726.1

3. carboxy lyase (4.1.1.-)
   3-hexaprenyl-4-hydroxy-5-methoxybenzoate -> 2-hexaprenyl-6-methoxyphenol + carbon dioxide  (mitochondrion)

4. (2.1.1.201)
   2-Hexaprenyl-6-methoxy-1,4-benzoquinone + S-adenosyl-L-methionine zwitterion -> 2-hexaprenyl-6-methoxy-3-methyl-1,4-benzoquinone + S-adenosyl-L-homocysteine zwitterion + 2 H+  (mitochondrion)
   Genes: QBM89921.1

5. S-adenosyl-L-methionine:2-hexaprenyl-3-methyl-5-hydroxy-6-methoxy-1.4-benzoquinone 3-O-methyltransferase (2.1.1.64)
   2-hexaprenyl-5-hydroxy-6-methoxy-3-methyl-1,4-benzoquinone + S-adenosyl-L-methionine zwitterion -> S-adenosyl-L-homocysteine zwitterion + 2 H+ + ubiquinone-6  (mitochondrion)
   Genes: QBM86726.1

6. all-trans-hexaprenyl diphosphate:4-hydroxybenzoate hexaprenyltransferase (2.5.1.39)
   4-hydroxybenzoate + all-trans-hexaprenyl diphosphate -> 3-hexaprenyl-4-aminobenzoate + diphosphate(3-)  (mitochondrion)
   Genes: QBM88636.1

7. L-tyrosine:2-oxoglutarate aminotransferase (2.6.1.1|2.6.1.5|2.6.1.9|2.6.1.57)
   3-(4-hydroxyphenyl)pyruvate + L-glutamate <-> 2-oxoglutarate + L-tyrosine zwitterion  (cytosol)
   Genes: QBM86227.1

8. chorismate pyruvate-lyase (4-hydroxybenzoate-forming) (4.1.3.40)
   chorismate(2-) -> 4-hydroxybenzoate + pyruvate  (cytosol)
   Genes: QBM90176.1

Genes: QBM90731.1, QBM86726.1, QBM89921.1, QBM88636.1, QBM86227.1, QBM90176.1

Subsystem: Ubiquinone and other terpenoid-quinone biosynthesis